Organism: Bos taurus
Category: Metabolic

Description:
A triglyceride (TG, triacylglycerol, TAG, or triacylglyceride) is an ester derived from glycerol and three fatty acids. Triglycerides are the main constituents of body fat in humans and other animals, as well as vegetable fat. They are also present in the blood to enable the bidirectional transference of adipose fat and blood glucose from the liver, and are a major component of human skin oils (Wikipedia). De novo biosynthesis of triglycerides is also known as the phosphatidic acid pathway, and it is mainly associated with the liver and adipose tissue. All membrane-localized enzymes are coloured dark green in the image. First, dihydroxyacetone phosphate (or glycerone phosphate) from glycolysis is used by the cytosolic enzyme glycerol-3-phosphate dehydrogenase [NAD(+)] to synthesize sn-glycerol 3-phosphate. Second, the mitochondrial outer membrane enzyme glycerol-3-phosphate acyltransferase esterifies an acyl-group to the sn-1 position of sn-glycerol 3-phosphate to form 1-acyl-sn-glycerol 3-phosphate (lysophosphatidic acid or LPA). The next three steps are localized to the endoplasmic reticulum membrane. The enzyme 1-acyl-sn-glycerol-3-phosphate acyltransferase converts LPA into phosphatidic acid (1,2-diacyl-sn-glycerol 3-phosphate) by esterifying an acyl-group to the sn-2 position of the glycerol backbone. Next, magnesium-dependent phosphatidate phosphatase catalyzes the conversion of phosphatidic acid into diacylglycerol. Last, the enzyme diacylglycerol O-acyltransferase synthesizes triacylglycerol from diacylglycerol and a fatty acyl-CoA.

Proteins:
Glycerol-3-phosphate dehydrogenase [NAD(+)], cytoplasmic (GPD1, Q5EA88); Dihydroxyacetone phosphate acyltransferase (GNPAT, A4IF87); Lipin 1 (LPIN1, E1BPE8); Diacylglycerol O-acyltransferase 1 (DGAT1, Q8MK44); 1-acyl-sn-glycerol-3-phosphate acyltransferase alpha (AGPAT1, Q95JH2)

Metabolites:
Coenzyme A; DG(14:0/18:2(9Z,12Z)/0:0); Dihydroxyacetone phosphate; Glycerol 3-phosphate; Hydrogen Ion; LPA(14:0/0:0); Linoleoyl-CoA; NAD; NADH; PA(14:0/18:2(9Z,12Z)); Phosphate; Stearidonoyl-CoA; TG(14:0/18:2(9Z,12Z)/18:4(6Z,9Z,12Z,15Z)); Tetradecanoyl-CoA; Water

Steps:
1. NADH + Dihydroxyacetone phosphate + Hydrogen Ion => NAD + Glycerol 3-phosphate; catalysed by Glycerol-3-phosphate dehydrogenase [NAD(+)], cytoplasmic (GPD1)
2. Tetradecanoyl-CoA + Glycerol 3-phosphate => Coenzyme A + LPA(14:0/0:0); catalysed by Dihydroxyacetone phosphate acyltransferase (GNPAT)
3. Transport: LPA(14:0/0:0) [Mitochondrial Outer Membrane] => LPA(14:0/0:0) [Endoplasmic Reticulum Membrane]
4. Linoleoyl-CoA + LPA(14:0/0:0) => Coenzyme A + PA(14:0/18:2(9Z,12Z)); catalysed by 1-acyl-sn-glycerol-3-phosphate acyltransferase alpha (AGPAT1)
5. Water + PA(14:0/18:2(9Z,12Z)) => DG(14:0/18:2(9Z,12Z)/0:0) + Phosphate; catalysed by Lipin 1 (LPIN1)
6. DG(14:0/18:2(9Z,12Z)/0:0) + Stearidonoyl-CoA => Coenzyme A + TG(14:0/18:2(9Z,12Z)/18:4(6Z,9Z,12Z,15Z)); catalysed by Diacylglycerol O-acyltransferase 1 (DGAT1)

Linked pathways:
Glycolysis via Dihydroxyacetone phosphate

Pathway: De Novo Triacylglycerol Biosynthesis TG(14:0/18:2(9Z,12Z)/18:4(6Z,9Z,12Z,15Z)) (SMP0072859, PW073875)